GCA_000165735.1 (dienerlab/2026_strain_course): formaldehyde oxidation I
Organism: an organism or community that the file does not name
5 reactions and 2 genes.

1. D-glucose-6-phosphate aldose-ketose-isomerase (rxn00558_c0), EC 5.3.1.9
   D-glucose-6-phosphate <-> D-fructose-6-phosphate  (cytosol)
   Genes: GL538184_1_62

2. beta-D-Glucose 6-phosphate ketol-isomerase (rxn02380_c0), EC 5.3.1.9
   beta-D-Glucose 6-phosphate <-> D-fructose-6-phosphate  (cytosol)
   Genes: GL538184_1_62

3. alpha-D-Glucose 6-phosphate ketol-isomerase (rxn01977_c0), EC 5.3.1.9
   D-glucose-6-phosphate <-> beta-D-Glucose 6-phosphate  (cytosol)
   Genes: GL538184_1_62

4. rxn11040 (rxn11040_c0), EC 1.1.1.44
   NAD + 6-Phospho-D-gluconate -> CO2 + NADH + D-Ribulose5-phosphate  (cytosol)
   Genes: GL538208_1_304

5. alpha-D-Glucose 6-phosphate ketol-isomerase (rxn15364_c0), EC 5.3.1.9
   6-O-phosphonato-alpha-D-glucopyranose <-> 6-O-phosphonato-beta-D-fructofuranose  (cytosol)
   Genes: GL538184_1_62

Genes: GL538184_1_62, GL538208_1_304